One subsystem of Listeria innocua Clip11262 SEED model (ModelSEED/ProjectNotebooks), a genome-scale metabolic model of Listeria innocua Clip11262: 13 reactions and 12 genes.

- H2O + Acetyl-CoA + Acetoacetyl-CoA -> CoA + H+ + HMG-CoA in the cytosol. (S)-3-Hydroxy-3-methylglutaryl-CoA acetoacetyl-CoA-lyase (EC 2.3.3.10), encoded by peg.1443.
- 2 NADPH + 2 H+ + HMG-CoA -> 2 NADP + CoA + Mevalonic acid in the cytosol. (R)-Mevalonate:NADP+ oxidoreductase (CoA acylating) (EC 1.1.1.34), encoded by peg.816.
- ATP + Mevalonic acid <-> ADP + 5-phosphomevalonate in the cytosol. ATP:(R)-mevalonate 5-phosphotransferase (EC 2.7.1.36), encoded by peg.10.
- ATP + 5-phosphomevalonate <-> ADP + 5-diphosphomevalonate in the cytosol. ATP:(R)-5-phosphomevalonate phosphotransferase (EC 2.7.4.2), encoded by peg.3068.
- ATP + 5-diphosphomevalonate -> ADP + Phosphate + CO2 + Isopentenyldiphosphate in the cytosol. ATP:(R)-5-diphosphomevalonate carboxy-lyase (dehydrating) (EC 4.1.1.33), encoded by peg.3034.
- Isopentenyldiphosphate <-> DMAPP in the cytosol. Isopentenyl-diphosphate delta3-delta2-isomerase (EC 5.3.3.2), encoded by peg.1409.
- 7 Isopentenyldiphosphate + trans,trans,cis-Geranylgeranyl diphosphate -> 7 PPi + Bactoprenyl diphosphate in the cytosol. di-trans,poly-cis-Decaprenyl-diphosphate:isopentenyl-diphosphate (EC 2.5.1.31), encoded by peg.1341.
- Isopentenyldiphosphate + Farnesyldiphosphate -> PPi + trans,trans,cis-Geranylgeranyl diphosphate in the cytosol. Farnesyl diphosphate:Isopentenyl diphosphate farnesyl transferase (EC 2.5.1.-), encoded by peg.1341.
- Pyruvate + H+ + Glyceraldehyde3-phosphate -> CO2 + 1-deoxy-D-xylulose5-phosphate in the cytosol. 1-Deoxy-D-xylulose-5-phosphate pyruvate-lyase (carboxylating) (EC 2.2.1.7), encoded by peg.1391.
- NADP + 2-C-methyl-D-erythritol4-phosphate <-> NADPH + H+ + 1-deoxy-D-xylulose5-phosphate in the cytosol. 1-Deoxy-D-xylulose-5-phosphate isomeroreductase (EC 1.1.1.267), encoded by peg.1343.
- CTP + 2-C-methyl-D-erythritol4-phosphate <-> PPi + 4--cytidine5-diphospho-2-C-methyl-D-erythritol in the cytosol. CTP: 2-C-Methyl-D-erythritol 4-phosphate cytidylyltransferase (EC 2.7.7.60), encoded by peg.265.
- ATP + 4--cytidine5-diphospho-2-C-methyl-D-erythritol <-> ADP + 2-phospho-4--cytidine5-diphospho-2-C-methyl-D-erythritol in the cytosol. ATP: 4-(Cytidine 5'-diphospho)-2-C-methyl-D-erythritol (EC 2.7.1.148), encoded by peg.227.
- 2-phospho-4--cytidine5-diphospho-2-C-methyl-D-erythritol <-> CMP + 2-C-methyl-D-erythritol2-4-cyclodiphosphate in the cytosol. 2-Phospho-4-(cytidine 5'-diphospho)-2-C-methyl-D-erythritol (EC 4.6.1.12), encoded by peg.266.

Subsystem: Mevalonate Branch of Isoprenoid Biosynthesis